One subsystem of AGORA2 Escherichia coli MS 84 1, a genome-scale metabolic model of Escherichia coli MS 84 1, version 2.01: 6 reactions and 13 genes.

- NAD+ + All-trans-Retinol ⇌ H+ + NADH + All-trans-Retinal in the cytosol. Retinol Dehydrogenase (All-Trans) (EC 1.1.1.1, 1.1.1.105), encoded by WP_024199058.1 or HMPREF9536_RS18155 or HMPREF9536_RS20870 or HMPREF9536_RS15115 or WP_000855625.1 or WP_000737352.1 or HMPREF9536_RS07420 or HMPREF9536_RS02440.
- H2O + NAD+ + All-trans-Retinal → 2 H+ + NADH + all-trans-retinoate in the cytosol. Retinal Dehydrogenase (EC 1.2.1.36), encoded by HMPREF9536_RS24705.
- All-trans-Retinol ⇌ 11-cis-retinol in the cytosol. Retinol Isomerase (11-Cis) (EC 5.2.1.7), encoded by WP_001216325.1.
- Palmitoyl-CoA (n-C16:0CoA) + 11-cis-retinol ⇌ 11-Cis-Retinyl-Palmitate + CoA in the cytosol. Long-Chain-Alcohol O-Fatty-Acyltransferase (EC 2.3.1.75, 2.3.1.76, 2.3.1.135), encoded by WP_000582978.1 or WP_000086722.1 or HMPREF9536_RS16965.
- Acyl coenzyme A + All-trans-Retinol ⇌ Retinyl Ester + CoA + H+ in the cytosol. Acyl-CoA:retinol O-acyltransferase, encoded by WP_000582978.1 or WP_000086722.1 or HMPREF9536_RS16965.
- 9-cis-Retinal + H2O + NAD+ ⇌ 9-cis-retinoate + 2 H+ + NADH in the cytosol. retinal:NAD+ oxidoreductase, encoded by HMPREF9536_RS24705.

Subsystem: Vitamin A metabolism